Pentose phosphate pathway in Limosilactobacillus reuteri
Subsystem of Lreu_MM4_1A (Lactobacillus_reuteri_MM41A_GEM), a genome-scale metabolic model of Limosilactobacillus reuteri. It holds 8 reactions and 15 genes.
The model file names no subsystems; reactions are grouped by the subsystem or pathway that their identifiers have in BiGG, VMH, KEGG or MetaCyc, so a group may be only a fragment of its pathway.

1. Glucose 6-phosphate dehydrogenase (G6PDH2r), EC 1.1.1.363, 1.1.1.49
   D-Glucose 6-phosphate + Nicotinamide adenine dinucleotide phosphate <=> 6-phospho-D-glucono-1,5-lactone + H+ + Nicotinamide adenine dinucleotide phosphate - reduced  (cytosol)
   Genes: HMPREF0536_RS09015

2. 6-phosphogluconolactonase (PGL), EC 3.1.1.31
   6-phospho-D-glucono-1,5-lactone + H2O => 6-Phospho-D-gluconate + H+  (cytosol)
   Genes: HMPREF0536_RS05665

3. Phosphogluconate dehydrogenase (GND), EC 1.1.1.351, 1.1.1.44
   6-Phospho-D-gluconate + Nicotinamide adenine dinucleotide phosphate => CO2 + Nicotinamide adenine dinucleotide phosphate - reduced + D-Ribulose 5-phosphate  (cytosol)
   Genes: (LLMG_RS12405_missing or HMPREF0536_RS09020) or (HMPREF0536_RS09020 or lp_1251_missing)

4. Ribulose 5-phosphate 3-epimerase (RPE), EC 5.1.3.1
   D-Ribulose 5-phosphate <=> D-Xylulose 5-phosphate  (cytosol)
   Genes: LLMG_RS04875_missing or HMPREF0536_RS05945

5. phosphoketolase (PKL)
   Phosphate + D-Xylulose 5-phosphate <=> Acetyl phosphate + Glyceraldehyde 3-phosphate + H2O  (cytosol)
   Genes: HMPREF0536_RS08620 and lp_3551_missing

6. Transketolase (TKT2), EC 2.2.1.1
   D-Erythrose 4-phosphate + D-Xylulose 5-phosphate <=> D-Fructose 6-phosphate + Glyceraldehyde 3-phosphate  (cytosol)
   Genes: LLMG_RS04440_missing

7. Ribose-5-phosphate isomerase (RPI), EC 5.3.1.6
   Alpha-D-Ribose 5-phosphate <=> D-Ribulose 5-phosphate  (cytosol)
   Genes: ((HMPREF0536_RS01750 or LLMG_RS04880_missing) or (HMPREF0536_RS01750 or b4090_missing)) or (lp_0354_missing or HMPREF0536_RS01750)

8. Glucose 6 phosphate isomerase (G6PI), EC 5.1.3.15, 5.3.1.9
   D-Glucose 6-phosphate <=> Beta D glucose 6 phosphate  (cytosol)
   Genes: HMPREF0536_RS02405